GCA_000165735.1 (dienerlab/2026_strain_course): streptomycin biosynthesis
Organism: an organism or community that the file does not name
5 reactions and 2 genes.

- Glucose-1-phosphate <=> D-glucose-6-phosphate in the cytosol. alpha-D-Glucose 1-phosphate 1,6-phosphomutase (EC 5.4.2.2), encoded by GL538208_1_696. KEGG R08639; MetaNetX MNXR102548.
- Ribose 1-phosphate <=> ribose-5-phosphate in the cytosol. D-Ribose 1,5-phosphomutase (EC 5.4.2.2), encoded by GL538208_1_332 or GL538208_1_696. MetaNetX MNXR106810.
- alpha-D-Hexose 1-phosphate <=> alpha-D-Hexose 6-phosphate in the cytosol. alpha-D-Hexose 1-phosphate 1,6-phosphomutase (EC 5.4.2.2), encoded by GL538208_1_696. KEGG R03319; MetaNetX MNXR108091.
- Glucose-1-phosphate <=> beta-D-Glucose 6-phosphate in the cytosol. alpha-D-glucose 1,6-phosphomutase (EC 5.4.2.2), encoded by GL538208_1_696.
- Ribose 1-phosphate <=> alpha-D-Ribose 5-phosphate in the cytosol. D-Ribose 1,5-phosphomutase (EC 5.4.2.2), encoded by GL538208_1_332 or GL538208_1_696.

Genes: GL538208_1_696, GL538208_1_332